modelSCE_Insulin (edkerk/pcSecYeastSpecies): Transport (part 3 of 50)
Organism: Saccharomyces cerevisiae S288C
9744 reactions and 290 genes.
The model file names no subsystems; reactions are grouped by the subsystem or pathway that their identifiers have in BiGG, VMH, KEGG or MetaCyc, so a group may be only a fragment of its pathway.

reaction | equation | compartment | EC | gene rule | PMID
r_1733: deoxyinosine transport | 2'-deoxyinosine [extracellular] -> 2'-deoxyinosine [cytoplasm] | several | - | - | -
r_1735: deoxyuridine transport | 2'-deoxyuridine [extracellular] -> 2'-deoxyuridine [cytoplasm] | several | - | FUI1 [YBL042C] | -
r_1737: dGDP transport | dGDP [cytoplasm] <-> dGDP [nucleus] | several | - | - | -
r_1738: dhnpt transport | 7,8-dihydroneopterin [cytoplasm] <-> 7,8-dihydroneopterin [mitochondrion] | several | - | - | -
r_1743: dihydrofolate transport | dihydrofolic acid [cytoplasm] <-> dihydrofolic acid [mitochondrion] | several | - | - | -
r_1745: dihydropteroate transport | 7,8-dihydropteroate [cytoplasm] <-> 7,8-dihydropteroate [mitochondrion] | several | - | - | -
r_1746: dihydroxyacetone phosphate transport | dihydroxyacetone phosphate [mitochondrion] <-> dihydroxyacetone phosphate [cytoplasm] | several | - | - | -
r_3535: dihydroxyacetone phosphate transport, cytoplasm-ER membrane | dihydroxyacetone phosphate [cytoplasm] <-> dihydroxyacetone phosphate [endoplasmic reticulum membrane] | several | - | - | -
r_3582: dihydroxyacetone phosphate transport, cytoplasm-lipid particle | dihydroxyacetone phosphate [cytoplasm] <-> dihydroxyacetone phosphate [lipid particle] | several | - | - | -
r_1747: diphosphate transport | diphosphate [cytoplasm] <-> diphosphate [peroxisome] | several | - | - | -
r_1748: dolichol phosphate transport | dolichyl phosphate [cytoplasm] <-> dolichyl phosphate [endoplasmic reticulum] | several | - | - | -
r_1750: dTTP uniport | dTTP [extracellular] <-> dTTP [cytoplasm] | several | - | - | -
r_1751: dUDP diffusion | dUDP [cytoplasm] <-> dUDP [nucleus] | several | - | - | -
r_1752: dUMP transport | dUMP [cytoplasm] <-> dUMP [nucleus] | several | - | - | -
r_1758: ergosterol transport | ergosterol [endoplasmic reticulum] <-> ergosterol [cytoplasm] | several | - | - | -
r_1147_1_rvs: ergosterol transport | ergosterol [cytoplasm] -> ergosterol [extracellular] | several | - | PDR11 [YIL013C] | -
r_1147_1_fwd: ergosterol transport | ergosterol [extracellular] -> ergosterol [cytoplasm] | several | - | PDR11 [YIL013C] | -
r_1147_2_rvs: ergosterol transport | ergosterol [cytoplasm] -> ergosterol [extracellular] | several | - | AUS1 [YOR011W] | -
r_1147_2_fwd: ergosterol transport | ergosterol [extracellular] -> ergosterol [cytoplasm] | several | - | AUS1 [YOR011W] | -
r_1148_1_rvs: ergosterol transport | ergosterol [cytoplasm] -> ergosterol [cell envelope] | several | - | PDR11 [YIL013C] | -
r_1148_1_fwd: ergosterol transport | ergosterol [cell envelope] -> ergosterol [cytoplasm] | several | - | PDR11 [YIL013C] | -
r_1148_2_rvs: ergosterol transport | ergosterol [cytoplasm] -> ergosterol [cell envelope] | several | - | AUS1 [YOR011W] | -
r_1148_2_fwd: ergosterol transport | ergosterol [cell envelope] -> ergosterol [cytoplasm] | several | - | AUS1 [YOR011W] | -
r_1759: ergosterol transport | ergosterol [cytoplasm] <-> ergosterol [lipid particle] | several | - | - | -
r_1760_1_fwd: ergosterol transport | ergosterol [cytoplasm] -> ergosterol [cell envelope] | several | - | PDR11 [YIL013C] | -
r_1760_1_rvs: ergosterol transport | ergosterol [cell envelope] -> ergosterol [cytoplasm] | several | - | PDR11 [YIL013C] | -
r_1760_2_fwd: ergosterol transport | ergosterol [cytoplasm] -> ergosterol [cell envelope] | several | - | AUS1 [YOR011W] | -
r_1760_2_rvs: ergosterol transport | ergosterol [cell envelope] -> ergosterol [cytoplasm] | several | - | AUS1 [YOR011W] | -
r_3552: ergosterol transport, cytoplasm-ER membrane | ergosterol [cytoplasm] <-> ergosterol [endoplasmic reticulum membrane] | several | - | - | -
r_3939: ergosterol transport, ER-ER membrane | ergosterol [endoplasmic reticulum] <-> ergosterol [endoplasmic reticulum membrane] | several | - | - | -
r_1762: ethanol transport | ethanol [cytoplasm] <-> ethanol [extracellular] | several | - | - | -
r_1763: ethanol transport, mitochondrial | ethanol [cytoplasm] <-> ethanol [mitochondrion] | several | - | - | -
r_1766: farnesyl diphosphate transport | farnesyl diphosphate [cytoplasm] <-> farnesyl diphosphate [mitochondrion] | several | - | - | -
r_1777: myristate (n-C14:0) transport | myristate [extracellular] <-> myristate [cytoplasm] | several | - | - | -
r_1772_fwd: fatty acid transport | myristate [cytoplasm] -> myristate [peroxisome] | several | - | PXA2 [YKL188C] and PXA1 [YPL147W] | -
r_1772_rvs: fatty acid transport | myristate [peroxisome] -> myristate [cytoplasm] | several | - | PXA2 [YKL188C] and PXA1 [YPL147W] | -
r_3509: myristate transport, cytoplasm-ER membrane | myristate [cytoplasm] <-> myristate [endoplasmic reticulum membrane] | several | - | - | -
r_3682: myristate transport, ER membrane-lipid particle | myristate [endoplasmic reticulum membrane] <-> myristate [lipid particle] | several | - | - | -
r_1794: formate transport | formate [mitochondrion] -> formate [cytoplasm] | several | - | - | -
r_1795_rvs: formate transport | formate [cytoplasm] -> formate [extracellular] | several | - | AQR1 [YNL065W] | -
r_1795_fwd: formate transport | formate [extracellular] -> formate [cytoplasm] | several | - | AQR1 [YNL065W] | -
r_1796: formate transport | fumarate [extracellular] <-> fumarate [cytoplasm] | several | - | - | -
r_1801: GDP transport | GDP [Golgi] <-> GDP [cytoplasm] | several | - | - | -
r_1802: GDP transport | GDP [cytoplasm] <-> GDP [nucleus] | several | - | - | -
r_1809: glycerol-3-phosphate shuttle | glycerol 3-phosphate [cytoplasm] <-> glycerol 3-phosphate [mitochondrion] | several | - | - | -
r_3958: glycerol 3-phosphate transport, mitochondrion-mitochondrial membrane | glycerol 3-phosphate [mitochondrion] <-> glycerol 3-phosphate [mitochondrial membrane] | several | - | - | -
r_1813: glycoaldehyde transport | glycolaldehyde [extracellular] <-> glycolaldehyde [cytoplasm] | several | - | - | -
r_1812: glycoaldehyde transport | glycolaldehyde [cytoplasm] <-> glycolaldehyde [mitochondrion] | several | - | - | -
r_1823: guanosine transport | guanosine [extracellular] -> guanosine [cytoplasm] | several | - | - | -
r_1822: guanosine transport | guanosine [cytoplasm] -> guanosine [mitochondrion] | several | - | - | -
r_1824: H+ diffusion | H+ [extracellular] -> H+ [cytoplasm] | several | - | - | -
r_1825: H+ diffusion | H+ [cytoplasm] <-> H+ [endoplasmic reticulum] | several | - | - | -
r_1826: H+ diffusion | H+ [cytoplasm] <-> H+ [Golgi] | several | - | - | -
r_1827: H+ diffusion | H+ [cytoplasm] <-> H+ [lipid particle] | several | - | - | -
r_1829: H+ diffusion | H+ [cytoplasm] <-> H+ [nucleus] | several | - | - | -
r_1830: H+ diffusion | H+ [cytoplasm] <-> H+ [peroxisome] | several | - | - | -
r_1831: H+ diffusion | H+ [cytoplasm] <-> H+ [vacuole] | several | - | - | -
r_1835: hexadecanoate (n-C16:0) transport | palmitate [extracellular] <-> palmitate [cytoplasm] | several | - | - | -
r_1774_fwd: fatty acid transport | palmitate [cytoplasm] -> palmitate [peroxisome] | several | - | PXA2 [YKL188C] and PXA1 [YPL147W] | -
r_1774_rvs: fatty acid transport | palmitate [peroxisome] -> palmitate [cytoplasm] | several | - | PXA2 [YKL188C] and PXA1 [YPL147W] | -
r_3510: palmitate transport, cytoplasm-ER membrane | palmitate [cytoplasm] <-> palmitate [endoplasmic reticulum membrane] | several | - | - | -
r_3571: hexadecanoate (n-C16:0) transport, cytoplasm-lipid particle | palmitate [cytoplasm] <-> palmitate [lipid particle] | several | - | - | -
r_3608: palmitate transport, cell envelope-cytoplasm | palmitate [cell envelope] <-> palmitate [cytoplasm] | several | - | - | -
r_3678: palmitate transport, mitochondrial membrane-cytoplasm | palmitate [mitochondrial membrane] <-> palmitate [cytoplasm] | several | - | - | -
r_1836: hexadecenoate (n-C16:1) transport | palmitoleate [extracellular] <-> palmitoleate [cytoplasm] | several | - | - | -
r_1775: fatty acid transport | palmitoleate [cytoplasm] <-> palmitoleate [peroxisome] | several | - | - | -
r_3511: palmitoleate transport, cytoplasm-ER membrane | palmitoleate [cytoplasm] <-> palmitoleate [endoplasmic reticulum membrane] | several | - | - | -
r_3572: hexadecenoate (n-C16:1) transport, cytoplasm-lipid particle | palmitoleate [cytoplasm] <-> palmitoleate [lipid particle] | several | - | - | -
r_3609: palmitoleate transport, cell envelope-cytoplasm | palmitoleate [cell envelope] <-> palmitoleate [cytoplasm] | several | - | - | -
r_1839: hydrogen peroxide transport | hydrogen peroxide [cytoplasm] <-> hydrogen peroxide [nucleus] | several | - | - | -
r_1840: hydroxymethylglutaryl-CoA transport | 3-hydroxy-3-methylglutaryl-CoA [cytoplasm] <-> 3-hydroxy-3-methylglutaryl-CoA [mitochondrion] | several | - | - | -
r_1842: hypoxanthine transport | hypoxanthine [extracellular] <-> hypoxanthine [cytoplasm] | several | - | - | -
r_1844: indole-3-acetaldehyde transport | indol-3-ylacetaldehyde [cytoplasm] <-> indol-3-ylacetaldehyde [mitochondrion] | several | - | - | -
r_1845: indole-3-acetaldehyde transport | indol-3-ylacetaldehyde [cytoplasm] <-> indol-3-ylacetaldehyde [extracellular] | several | - | - | -
r_1846: indole-3-acetate transport | indole-3-acetate [cytoplasm] <-> indole-3-acetate [mitochondrion] | several | - | - | -
r_1848: inosine transport | inosine [extracellular] -> inosine [cytoplasm] | several | - | - | -
r_1863: isoamyl alcohol transport | isoamylol [cytoplasm] <-> isoamylol [extracellular] | several | - | - | -
r_1864: isoamyl alcohol transport | isoamylol [cytoplasm] <-> isoamylol [mitochondrion] | several | - | - | -
r_1868: isobutyl alcohol transport | isobutanol [cytoplasm] <-> isobutanol [extracellular] | several | - | - | -
r_1869: isobutyl alcohol transport | isobutanol [cytoplasm] <-> isobutanol [mitochondrion] | several | - | - | -
r_1874: L-alanine transport | L-alanine [mitochondrion] -> L-alanine [cytoplasm] | several | - | - | -
r_1183_1_rvs: L-alanine transport | H+ [cytoplasm] + L-alanine [cytoplasm] -> H+ [extracellular] + L-alanine [extracellular] | several | - | BAP2 [YBR068C] | -
r_1183_1_fwd: L-alanine transport | H+ [extracellular] + L-alanine [extracellular] -> H+ [cytoplasm] + L-alanine [cytoplasm] | several | - | BAP2 [YBR068C] | -
r_1183_2_rvs: L-alanine transport | H+ [cytoplasm] + L-alanine [cytoplasm] -> H+ [extracellular] + L-alanine [extracellular] | several | - | AGP1 [YCL025C] | -
r_1183_2_fwd: L-alanine transport | H+ [extracellular] + L-alanine [extracellular] -> H+ [cytoplasm] + L-alanine [cytoplasm] | several | - | AGP1 [YCL025C] | -
r_1183_3_rvs: L-alanine transport | H+ [cytoplasm] + L-alanine [cytoplasm] -> H+ [extracellular] + L-alanine [extracellular] | several | - | BAP3 [YDR046C] | -
r_1183_3_fwd: L-alanine transport | H+ [extracellular] + L-alanine [extracellular] -> H+ [cytoplasm] + L-alanine [cytoplasm] | several | - | BAP3 [YDR046C] | -
r_1183_4_rvs: L-alanine transport | H+ [cytoplasm] + L-alanine [cytoplasm] -> H+ [extracellular] + L-alanine [extracellular] | several | - | GAP1 [YKR039W] | -
r_1183_4_fwd: L-alanine transport | H+ [extracellular] + L-alanine [extracellular] -> H+ [cytoplasm] + L-alanine [cytoplasm] | several | - | GAP1 [YKR039W] | -
r_1183_5_rvs: L-alanine transport | H+ [cytoplasm] + L-alanine [cytoplasm] -> H+ [extracellular] + L-alanine [extracellular] | several | - | TAT2 [YOL020W] | -
r_1183_5_fwd: L-alanine transport | H+ [extracellular] + L-alanine [extracellular] -> H+ [cytoplasm] + L-alanine [cytoplasm] | several | - | TAT2 [YOL020W] | -
r_1183_6_rvs: L-alanine transport | H+ [cytoplasm] + L-alanine [cytoplasm] -> H+ [extracellular] + L-alanine [extracellular] | several | - | PUT4 [YOR348C] | -
r_1183_6_fwd: L-alanine transport | H+ [extracellular] + L-alanine [extracellular] -> H+ [cytoplasm] + L-alanine [cytoplasm] | several | - | PUT4 [YOR348C] | -
r_1183_7_rvs: L-alanine transport | H+ [cytoplasm] + L-alanine [cytoplasm] -> H+ [extracellular] + L-alanine [extracellular] | several | - | DIP5 [YPL265W] | -
r_1183_7_fwd: L-alanine transport | H+ [extracellular] + L-alanine [extracellular] -> H+ [cytoplasm] + L-alanine [cytoplasm] | several | - | DIP5 [YPL265W] | -
r_4482: L-alanine transport in via proton symport | H+ [cytoplasm] + L-alanine [cytoplasm] <-> H+ [vacuole] + L-alanine [vacuole] | several | - | - | -
r_1876: L-arabinitol transport | L-arabinitol [extracellular] <-> L-arabinitol [cytoplasm] | several | - | - | -
r_1882: L-carnitine transport | (R)-carnitine [mitochondrion] -> (R)-carnitine [cytoplasm] | several | - | CRC1 [YOR100C] | -
r_1884: L-erythro-4-hydroxyglutamate transport | erythro-4-hydroxy-L-glutamic acid [cytoplasm] <-> erythro-4-hydroxy-L-glutamic acid [mitochondrion] | several | - | - | -
r_1885: L-erythro-4-hydroxyglutamate transport | erythro-4-hydroxy-L-glutamic acid [cytoplasm] <-> erythro-4-hydroxy-L-glutamic acid [peroxisome] | several | - | - | -
r_1895: L-homoserine transport | L-homoserine [extracellular] <-> L-homoserine [cytoplasm] | several | - | - | -
r_1898: L-isoleucine transport | L-isoleucine [mitochondrion] -> L-isoleucine [cytoplasm] | several | - | - | -
r_1202_rvs: L-isoleucine transport | L-isoleucine [cytoplasm] -> L-isoleucine [vacuole] | several | - | ATG22 [YCL038C] | -
r_1202_fwd: L-isoleucine transport | L-isoleucine [vacuole] -> L-isoleucine [cytoplasm] | several | - | ATG22 [YCL038C] | -
r_1203: L-isoleucine transport | L-isoleucine [cytoplasm] + H+ [vacuole] -> H+ [cytoplasm] + L-isoleucine [vacuole] | several | - | AVT1 [YJR001W] | -
r_1204_1: L-isoleucine transport | H+ [vacuole] + L-isoleucine [vacuole] -> H+ [cytoplasm] + L-isoleucine [cytoplasm] | several | - | AVT3 [YKL146W] | -
r_1205_1_rvs: L-isoleucine transport | H+ [cytoplasm] + L-isoleucine [cytoplasm] -> H+ [extracellular] + L-isoleucine [extracellular] | several | - | BAP2 [YBR068C] | -
r_1205_1_fwd: L-isoleucine transport | H+ [extracellular] + L-isoleucine [extracellular] -> H+ [cytoplasm] + L-isoleucine [cytoplasm] | several | - | BAP2 [YBR068C] | -
r_1205_2_rvs: L-isoleucine transport | H+ [cytoplasm] + L-isoleucine [cytoplasm] -> H+ [extracellular] + L-isoleucine [extracellular] | several | - | TAT1 [YBR069C] | -
r_1205_2_fwd: L-isoleucine transport | H+ [extracellular] + L-isoleucine [extracellular] -> H+ [cytoplasm] + L-isoleucine [cytoplasm] | several | - | TAT1 [YBR069C] | -
r_1205_3_rvs: L-isoleucine transport | H+ [cytoplasm] + L-isoleucine [cytoplasm] -> H+ [extracellular] + L-isoleucine [extracellular] | several | - | AGP1 [YCL025C] | -
r_1205_3_fwd: L-isoleucine transport | H+ [extracellular] + L-isoleucine [extracellular] -> H+ [cytoplasm] + L-isoleucine [cytoplasm] | several | - | AGP1 [YCL025C] | -
r_1205_4_rvs: L-isoleucine transport | H+ [cytoplasm] + L-isoleucine [cytoplasm] -> H+ [extracellular] + L-isoleucine [extracellular] | several | - | BAP3 [YDR046C] | -
r_1205_4_fwd: L-isoleucine transport | H+ [extracellular] + L-isoleucine [extracellular] -> H+ [cytoplasm] + L-isoleucine [cytoplasm] | several | - | BAP3 [YDR046C] | -
r_1205_5_rvs: L-isoleucine transport | H+ [cytoplasm] + L-isoleucine [cytoplasm] -> H+ [extracellular] + L-isoleucine [extracellular] | several | - | GAP1 [YKR039W] | -
r_1205_5_fwd: L-isoleucine transport | H+ [extracellular] + L-isoleucine [extracellular] -> H+ [cytoplasm] + L-isoleucine [cytoplasm] | several | - | GAP1 [YKR039W] | -
r_1204_2: L-isoleucine transport | H+ [vacuole] + L-isoleucine [vacuole] -> H+ [cytoplasm] + L-isoleucine [cytoplasm] | several | - | AVT4 [YNL101W] | -
r_1932: mannan transport | mannan [cytoplasm] <-> mannan [endoplasmic reticulum] | several | - | - | -
r_1937: MIPC transport | mannosylinositol phosphorylceramide A (C24) [Golgi] <-> mannosylinositol phosphorylceramide A (C24) [endoplasmic reticulum] | several | - | - | -
r_1938: MIPC transport | mannosylinositol phosphorylceramide B (C24) [Golgi] <-> mannosylinositol phosphorylceramide B (C24) [endoplasmic reticulum] | several | - | - | -
r_1939: MIPC transport | mannosylinositol phosphorylceramide B' (C24) [Golgi] <-> mannosylinositol phosphorylceramide B' (C24) [endoplasmic reticulum] | several | - | - | -
r_1940: MIPC transport | mannosylinositol phosphorylceramide C (C24) [Golgi] <-> mannosylinositol phosphorylceramide C (C24) [endoplasmic reticulum] | several | - | - | -
r_1941: MIPC transport | mannosylinositol phosphorylceramide D (C24) [Golgi] <-> mannosylinositol phosphorylceramide D (C24) [endoplasmic reticulum] | several | - | - | -
r_1942: MIPC transport | mannosylinositol phosphorylceramide A (C26) [Golgi] <-> mannosylinositol phosphorylceramide A (C26) [endoplasmic reticulum] | several | - | - | -
r_1943: MIPC transport | mannosylinositol phosphorylceramide B (C26) [Golgi] <-> mannosylinositol phosphorylceramide B (C26) [endoplasmic reticulum] | several | - | - | -
r_1944: MIPC transport | mannosylinositol phosphorylceramide B' (C26) [Golgi] <-> mannosylinositol phosphorylceramide B' (C26) [endoplasmic reticulum] | several | - | - | -
r_1945: MIPC transport | mannosylinositol phosphorylceramide C (C26) [Golgi] <-> mannosylinositol phosphorylceramide C (C26) [endoplasmic reticulum] | several | - | - | -
r_1946: MIPC transport | mannosylinositol phosphorylceramide D (C26) [Golgi] <-> mannosylinositol phosphorylceramide D (C26) [endoplasmic reticulum] | several | - | - | -
r_1964: NADPH transport | NADPH [cytoplasm] <-> NADPH [endoplasmic reticulum] | several | - | - | -
r_1965: NH3 transport | ammonium [cytoplasm] <-> ammonium [mitochondrion] | several | - | - | -
r_1966: nicotinamide diffusion | nicotinamide [cytoplasm] <-> nicotinamide [nucleus] | several | - | - | -
r_1972: NMN transport | NMN [extracellular] -> NMN [cytoplasm] | several | - | - | -
r_1970: NMN transport | NMN [cytoplasm] <-> NMN [nucleus] | several | - | - | -
r_1971: NMN transport | NMN [cytoplasm] <-> NMN [peroxisome] | several | - | - | -
r_1977: O2 transport | oxygen [cytoplasm] <-> oxygen [endoplasmic reticulum] | several | - | - | -
r_1978: O2 transport | oxygen [cytoplasm] <-> oxygen [mitochondrion] | several | - | - | -
r_1979: O2 transport | oxygen [extracellular] <-> oxygen [cytoplasm] | several | - | - | -
r_1980: O2 transport | oxygen [cytoplasm] <-> oxygen [peroxisome] | several | - | - | -
r_1981: octadecanoate (n-C18:0) transport | stearate [extracellular] <-> stearate [cytoplasm] | several | - | - | -
r_1236_fwd: octadecanoate (n-C18:0) transport | stearate [cytoplasm] -> stearate [peroxisome] | several | - | PXA2 [YKL188C] and PXA1 [YPL147W] | -
r_1236_rvs: octadecanoate (n-C18:0) transport | stearate [peroxisome] -> stearate [cytoplasm] | several | - | PXA2 [YKL188C] and PXA1 [YPL147W] | -
r_3512: stearate transport, cytoplasm-ER membrane | stearate [cytoplasm] <-> stearate [endoplasmic reticulum membrane] | several | - | - | -
r_3573: octadecanoate (n-C18:0) transport, cytoplasm-lipid particle | stearate [cytoplasm] <-> stearate [lipid particle] | several | - | - | -
r_3610: stearate transport, cell envelope-cytoplasm | stearate [cell envelope] <-> stearate [cytoplasm] | several | - | - | -
r_3679: stearate transport, mitochondrial membrane-cytoplasm | stearate [mitochondrial membrane] <-> stearate [cytoplasm] | several | - | - | -
r_1988: oxaloacetate transport | oxaloacetate [cytoplasm] <-> oxaloacetate [extracellular] | several | - | - | -
r_1990: oxidized glutathione uniport | glutathione disulfide [extracellular] -> glutathione disulfide [cytoplasm] | several | - | OPT1 [YJL212C] | -
r_4697: transport GSSG from c to er | glutathione disulfide [cytoplasm] <-> glutathione disulfide [endoplasmic reticulum] | several | - | - | -
r_1991: oxidized thioredoxin transport | TRX1 disulphide [cytoplasm] <-> TRX1 disulphide [peroxisome] | several | - | - | -
r_1995: palmitoyl-CoA transport | palmitoyl-CoA [cytoplasm] <-> palmitoyl-CoA [endoplasmic reticulum] | several | - | - | -
r_1996: panthetheine 4'-phosphate transport | pantetheine 4'-phosphate [cytoplasm] <-> pantetheine 4'-phosphate [mitochondrion] | several | - | - | -
r_1998: PAP uniport | adenosine 3',5'-bismonophosphate [extracellular] <-> adenosine 3',5'-bismonophosphate [cytoplasm] | several | - | - | -
r_1642_fwd: adenosine 3',5'-bisphosphate transport | adenosine 3',5'-bismonophosphate [cytoplasm] -> adenosine 3',5'-bismonophosphate [mitochondrion] | several | - | MRX21 [YPR011C] | -
r_1642_rvs: adenosine 3',5'-bisphosphate transport | adenosine 3',5'-bismonophosphate [mitochondrion] -> adenosine 3',5'-bismonophosphate [cytoplasm] | several | - | MRX21 [YPR011C] | -
r_2002: phenylacetaldehyde transport | phenylacetaldehyde [cytoplasm] <-> phenylacetaldehyde [extracellular] | several | - | - | -
r_2003: phenylacetaldehyde transport | phenylacetaldehyde [cytoplasm] <-> phenylacetaldehyde [mitochondrion] | several | - | - | -
r_2008_fwd: phosphate transport | phosphate [cytoplasm] -> phosphate [vacuole] | several | - | PHO91 [YNR013C] | -
r_2008_rvs: phosphate transport | phosphate [vacuole] -> phosphate [cytoplasm] | several | - | PHO91 [YNR013C] | -
r_2022: protoporphyrinogen IX transport | protoporphyrinogen [cytoplasm] <-> protoporphyrinogen [mitochondrion] | several | - | - | -
r_2023: PRPP transport | PRPP [cytoplasm] <-> PRPP [mitochondrion] | several | - | - | -
r_2032: pyrophosphate transport | diphosphate [cytoplasm] <-> diphosphate [mitochondrion] | several | - | - | -
r_2036: quinolinate transport | quinolinate [cytoplasm] <-> quinolinate [mitochondrion] | several | - | - | -
r_2037: reduced thioredoxin transport | TRX1 [cytoplasm] <-> TRX1 [peroxisome] | several | - | - | -
r_2040: riboflavin transport | riboflavin [extracellular] -> riboflavin [cytoplasm] | several | - | MCH5 [YOR306C] | -
r_2039: riboflavin transport | riboflavin [cytoplasm] -> riboflavin [mitochondrion] | several | - | - | -
r_2041_1: ribose transporter | D-ribose [extracellular] -> D-ribose [cytoplasm] | several | - | HXT7 [YDR342C] | -
r_2041_2: ribose transporter | D-ribose [extracellular] -> D-ribose [cytoplasm] | several | - | HXT4 [YHR092C] | -
r_2053: squalene transport | squalene [cytoplasm] <-> squalene [endoplasmic reticulum] | several | - | - | -
r_2054: squalene-2,3-epoxide transport | (S)-2,3-epoxysqualene [endoplasmic reticulum] <-> (S)-2,3-epoxysqualene [cytoplasm] | several | - | - | -
r_2057: succinate transport | succinate [extracellular] <-> succinate [cytoplasm] | several | - | - | -
r_1264: succinate transport | phosphate [mitochondrion] + succinate [cytoplasm] -> phosphate [cytoplasm] + succinate [mitochondrion] | several | - | DIC1 [YLR348C] | -
r_1265: succinate-fumarate transport | fumarate [mitochondrion] + succinate [cytoplasm] -> fumarate [cytoplasm] + succinate [mitochondrion] | several | - | SFC1 [YJR095W] | -
r_2075: thymidine transport | thymidine [extracellular] <-> thymidine [cytoplasm] | several | - | - | -
r_2084: tryptophol transport | tryptophol [cytoplasm] <-> tryptophol [extracellular] | several | - | - | -
r_2085: tryptophol transport | tryptophol [cytoplasm] <-> tryptophol [mitochondrion] | several | - | - | -
r_2094_1_fwd: water diffusion | H2O [cytoplasm] -> H2O [endoplasmic reticulum] | several | - | AQY2 [YLL052C] | -
r_2094_1_rvs: water diffusion | H2O [endoplasmic reticulum] -> H2O [cytoplasm] | several | - | AQY2 [YLL052C] | -
r_2094_2_fwd: water diffusion | H2O [cytoplasm] -> H2O [endoplasmic reticulum] | several | - | AQY1 [YPR192W] | -
r_2094_2_rvs: water diffusion | H2O [endoplasmic reticulum] -> H2O [cytoplasm] | several | - | AQY1 [YPR192W] | -
r_2095: water diffusion | H2O [cytoplasm] <-> H2O [Golgi] | several | - | - | -
r_2096: water diffusion | H2O [cytoplasm] <-> H2O [mitochondrion] | several | - | - | -
r_2097: water diffusion | H2O [cytoplasm] <-> H2O [nucleus] | several | - | - | -
r_2098: water diffusion | H2O [cytoplasm] <-> H2O [peroxisome] | several | - | - | -
r_2099: water diffusion | H2O [cytoplasm] <-> H2O [vacuole] | several | - | - | -
r_2101: xanthine transport | 9H-xanthine [extracellular] <-> 9H-xanthine [cytoplasm] | several | - | - | -
r_2103: xanthosine transport | xanthosine [extracellular] -> xanthosine [cytoplasm] | several | - | - | -
r_2125: coenzyme A: cytoplasm to LP | coenzyme A [cytoplasm] <-> coenzyme A [lipid particle] | several | - | - | -
r_2129: proton leak | H+ [cytoplasm] -> H+ [mitochondrion] | several | - | - | -
r_2136: 14-demethyllanosterol transport | 14-demethyllanosterol [extracellular] <-> 14-demethyllanosterol [cytoplasm] | several | - | - | -
r_2139: ergosta-5,7,22,24(28)-tetraen-3beta-ol transport | ergosta-5,7,22,24(28)-tetraen-3beta-ol [extracellular] <-> ergosta-5,7,22,24(28)-tetraen-3beta-ol [cytoplasm] | several | - | - | -
r_1754: ergosta-5,6,22,24,(28)-tetraen-3beta-ol transport | ergosta-5,7,22,24(28)-tetraen-3beta-ol [cytoplasm] <-> ergosta-5,7,22,24(28)-tetraen-3beta-ol [endoplasmic reticulum] | several | - | - | -
r_2184: octanoate (n-C8:0) transport | octanoate [extracellular] <-> octanoate [cytoplasm] | several | - | - | -
r_1776: fatty acid transport | octanoate [cytoplasm] <-> octanoate [peroxisome] | several | - | - | -
r_2185: decanoate (n-C10:0) transport | decanoate [extracellular] <-> decanoate [cytoplasm] | several | - | - | -
r_1770: fatty acid transport | decanoate [cytoplasm] <-> decanoate [peroxisome] | several | - | - | -
r_2186: laurate (n-C12:0) transport | laurate [extracellular] <-> laurate [cytoplasm] | several | - | - | -
r_1771_fwd: fatty acid transport | laurate [cytoplasm] -> laurate [peroxisome] | several | - | PXA2 [YKL188C] and PXA1 [YPL147W] | -
r_1771_rvs: fatty acid transport | laurate [peroxisome] -> laurate [cytoplasm] | several | - | PXA2 [YKL188C] and PXA1 [YPL147W] | -
r_3508: laurate transport, cytoplasm-ER membrane | laurate [cytoplasm] <-> laurate [endoplasmic reticulum membrane] | several | - | - | -
r_3681: laurate transport, ER membrane-lipid particle | laurate [endoplasmic reticulum membrane] <-> laurate [lipid particle] | several | - | - | -
r_2192: octadecenoate (n-C18:1) transport | oleate [extracellular] <-> oleate [cytoplasm] | several | - | - | -
r_2231_fwd: octadecenoate (n-C18:1) transport, cytoplasm-peroxisome | oleate [cytoplasm] -> oleate [peroxisome] | several | - | PXA2 [YKL188C] and PXA1 [YPL147W] | -
r_2231_rvs: octadecenoate (n-C18:1) transport, cytoplasm-peroxisome | oleate [peroxisome] -> oleate [cytoplasm] | several | - | PXA2 [YKL188C] and PXA1 [YPL147W] | -
r_3513: oleate transport, cytoplasm-ER membrane | oleate [cytoplasm] <-> oleate [endoplasmic reticulum membrane] | several | - | - | -
r_4666: oleate transporting out er | oleate [endoplasmic reticulum] <-> oleate [endoplasmic reticulum membrane] | several | - | - | -
r_3574: octadecenoate (n-C18:1) transport, cytoplasm-lipid particle | oleate [cytoplasm] <-> oleate [lipid particle] | several | - | - | -
r_3611: oleate transport, cell envelope-cytoplasm | oleate [cell envelope] <-> oleate [cytoplasm] | several | - | - | -
r_4613: oleate transport | oleate [cytoplasm] <-> oleate [mitochondrion] | several | - | - | -
r_2219: fatty acyl-CoA transport via ABC system (C12:0) | H2O [cytoplasm] + ATP [cytoplasm] + lauroyl-CoA [cytoplasm] -> H+ [cytoplasm] + phosphate [cytoplasm] + ADP [cytoplasm] + lauroyl-CoA [peroxisome] | several | - | PXA2 [YKL188C] and PXA1 [YPL147W] | -
r_2220: fatty acyl-CoA transport via ABC system (C14:0) | H2O [cytoplasm] + ATP [cytoplasm] + myristoyl-CoA [cytoplasm] -> H+ [cytoplasm] + phosphate [cytoplasm] + ADP [cytoplasm] + myristoyl-CoA [peroxisome] | several | - | PXA2 [YKL188C] and PXA1 [YPL147W] | -
r_2221: fatty acyl-CoA transport via ABC system (C16:0) | H2O [cytoplasm] + ATP [cytoplasm] + palmitoyl-CoA [cytoplasm] -> H+ [cytoplasm] + phosphate [cytoplasm] + ADP [cytoplasm] + palmitoyl-CoA [peroxisome] | several | - | PXA2 [YKL188C] and PXA1 [YPL147W] | -
r_2222: fatty acyl-CoA transport via ABC system (C16:1) | H2O [cytoplasm] + ATP [cytoplasm] + palmitoleoyl-CoA(4-) [cytoplasm] -> H+ [cytoplasm] + phosphate [cytoplasm] + ADP [cytoplasm] + palmitoleoyl-CoA(4-) [peroxisome] | several | - | PXA2 [YKL188C] and PXA1 [YPL147W] | -
r_2223: fatty acyl-CoA transport via ABC system (C18:0) | H2O [cytoplasm] + ATP [cytoplasm] + stearoyl-CoA [cytoplasm] -> H+ [cytoplasm] + phosphate [cytoplasm] + ADP [cytoplasm] + stearoyl-CoA [peroxisome] | several | - | PXA2 [YKL188C] and PXA1 [YPL147W] | -
r_2224: fatty acyl-CoA transport via ABC system (C18:1) | H2O [cytoplasm] + ATP [cytoplasm] + oleoyl-CoA [cytoplasm] -> H+ [cytoplasm] + phosphate [cytoplasm] + ADP [cytoplasm] + oleoyl-CoA [peroxisome] | several | - | PXA2 [YKL188C] and PXA1 [YPL147W] | -
r_3514: malonyl-CoA transport, cytoplasm-ER membrane | malonyl-CoA [cytoplasm] <-> malonyl-CoA [endoplasmic reticulum membrane] | several | - | - | -
r_3515: lauroyl-CoA transport, cytoplasm-ER membrane | lauroyl-CoA [cytoplasm] <-> lauroyl-CoA [endoplasmic reticulum membrane] | several | - | - | -
r_3516: myristoyl-CoA transport, cytoplasm-ER membrane | myristoyl-CoA [cytoplasm] <-> myristoyl-CoA [endoplasmic reticulum membrane] | several | - | - | -
r_3517: palmitoyl-CoA transport, cytoplasm-ER membrane | palmitoyl-CoA [cytoplasm] <-> palmitoyl-CoA [endoplasmic reticulum membrane] | several | - | - | -
r_3518: palmitoleoyl-CoA transport, cytoplasm-ER membrane | palmitoleoyl-CoA(4-) [cytoplasm] <-> palmitoleoyl-CoA(4-) [endoplasmic reticulum membrane] | several | - | - | -
r_3519: stearoyl-CoA transport, cytoplasm-ER membrane | stearoyl-CoA [cytoplasm] <-> stearoyl-CoA [endoplasmic reticulum membrane] | several | - | - | -
r_3520: oleoyl-CoA transport, cytoplasm-ER membrane | oleoyl-CoA [cytoplasm] <-> oleoyl-CoA [endoplasmic reticulum membrane] | several | - | - | -
r_3525: H+ transport, cytoplasm-ER membrane | H+ [cytoplasm] <-> H+ [endoplasmic reticulum membrane] | several | - | - | -
r_3526_1_fwd: H2O transport, cytoplasm-ER membrane | H2O [cytoplasm] -> H2O [endoplasmic reticulum membrane] | several | - | AQY2 [YLL052C] | -
r_3526_1_rvs: H2O transport, cytoplasm-ER membrane | H2O [endoplasmic reticulum membrane] -> H2O [cytoplasm] | several | - | AQY2 [YLL052C] | -
r_3526_2_fwd: H2O transport, cytoplasm-ER membrane | H2O [cytoplasm] -> H2O [endoplasmic reticulum membrane] | several | - | AQY1 [YPR192W] | -
r_3526_2_rvs: H2O transport, cytoplasm-ER membrane | H2O [endoplasmic reticulum membrane] -> H2O [cytoplasm] | several | - | AQY1 [YPR192W] | -
r_3527: CO2 transport, cytoplasm-ER membrane | carbon dioxide [cytoplasm] <-> carbon dioxide [endoplasmic reticulum membrane] | several | - | - | -
r_3528: coenzyme A transport, cytoplasm-ER membrane | coenzyme A [cytoplasm] <-> coenzyme A [endoplasmic reticulum membrane] | several | - | - | -
r_3529: NADPH transport, cytoplasm-ER membrane | NADPH [cytoplasm] <-> NADPH [endoplasmic reticulum membrane] | several | - | - | -
r_3531: O2 transport, cytoplasm-ER membrane | oxygen [cytoplasm] <-> oxygen [endoplasmic reticulum membrane] | several | - | - | -
r_3532: NADH transport, cytoplasm-ER membrane | NADH [cytoplasm] <-> NADH [endoplasmic reticulum membrane] | several | - | - | -
r_3533: NAD transport, cytoplasm-ER membrane | NAD [cytoplasm] <-> NAD [endoplasmic reticulum membrane] | several | - | - | -
r_3534: glycerol 3-phosphate transport, cytoplasm-ER membrane | glycerol 3-phosphate [cytoplasm] <-> glycerol 3-phosphate [endoplasmic reticulum membrane] | several | - | - | -
r_3536: diphosphate transport, cytoplasm-ER membrane | diphosphate [cytoplasm] <-> diphosphate [endoplasmic reticulum membrane] | several | - | - | -
r_3537: phosphate transport, cytoplasm-ER membrane | phosphate [cytoplasm] <-> phosphate [endoplasmic reticulum membrane] | several | - | - | -
r_3539: CDP transport, cytoplasm-ER membrane | CDP [cytoplasm] <-> CDP [endoplasmic reticulum membrane] | several | - | - | -
r_3540: CMP transport, cytoplasm-ER membrane | CMP [cytoplasm] <-> CMP [endoplasmic reticulum membrane] | several | - | - | -
r_3541: CDP-ethanolamine transport, cytoplasm-ER membrane | CDP-ethanolamine [cytoplasm] <-> CDP-ethanolamine [endoplasmic reticulum membrane] | several | - | - | -
r_3542: CDP-choline transport, cytoplasm-ER membrane | CDP-choline [cytoplasm] <-> CDP-choline [endoplasmic reticulum membrane] | several | - | - | -
r_3543: ATP transport, cytoplasm-ER membrane | ATP [cytoplasm] <-> ATP [endoplasmic reticulum membrane] | several | - | - | -
r_3544: AMP transport, cytoplasm-ER membrane | AMP [cytoplasm] <-> AMP [endoplasmic reticulum membrane] | several | - | - | -
r_3562: 1-phosphatidyl-1D-myo-inositol (1-16:0, 2-16:1) transport, cytoplasm-ER membrane | 1-phosphatidyl-1D-myo-inositol (1-16:0, 2-16:1) [cytoplasm] <-> 1-phosphatidyl-1D-myo-inositol (1-16:0, 2-16:1) [endoplasmic reticulum membrane] | several | - | - | -
r_3805: 1-phosphatidyl-1D-myo-inositol (1-16:0, 2-16:1) transport, ER membrane-Golgi membrane | 1-phosphatidyl-1D-myo-inositol (1-16:0, 2-16:1) [endoplasmic reticulum membrane] <-> 1-phosphatidyl-1D-myo-inositol (1-16:0, 2-16:1) [Golgi membrane] | several | - | - | -
r_3348: inositolphosphotransferase (PI (1-16:0, 2-16:1) MIPC-A (C24)) | mannosylinositol phosphorylceramide A (C24) [Golgi] + 1-phosphatidyl-1D-myo-inositol (1-16:0, 2-16:1) [Golgi membrane] -> inositol phosphomannosylinositol phosphoceramide A (C24) [Golgi] + diglyceride (1-16:0, 2-16:1) [Golgi membrane] | several | - | IPT1 [YDR072C] | -
r_1479: inositol phosphomannosylinositol phosphoceramide A (C24) [Golgi] SLIME rxn | inositol phosphomannosylinositol phosphoceramide A (C24) [Golgi] -> 0.284483 C18:0 chain [cytoplasm] + 0.368644 C24:0 chain [cytoplasm] + 1.29853 inositol phosphomannosylinositol phosphoceramide backbone [Golgi] | several | - | - | -
r_4052: inositol phosphomannosylinositol phosphoceramide transport | inositol phosphomannosylinositol phosphoceramide backbone [Golgi] -> inositol phosphomannosylinositol phosphoceramide backbone [cytoplasm] | several | - | - | -
r_1920: M(IP)2C transport | inositol phosphomannosylinositol phosphoceramide A (C24) [Golgi] <-> inositol phosphomannosylinositol phosphoceramide A (C24) [endoplasmic reticulum] | several | - | - | -
r_3356: inositolphosphotransferase (PI (1-16:0, 2-16:1) MIPC-A (C26)) | mannosylinositol phosphorylceramide A (C26) [Golgi] + 1-phosphatidyl-1D-myo-inositol (1-16:0, 2-16:1) [Golgi membrane] -> inositol phosphomannosylinositol phosphoceramide A (C26) [Golgi] + diglyceride (1-16:0, 2-16:1) [Golgi membrane] | several | - | IPT1 [YDR072C] | -
r_1480: inositol phosphomannosylinositol phosphoceramide A (C26) [Golgi] SLIME rxn | inositol phosphomannosylinositol phosphoceramide A (C26) [Golgi] -> 0.284483 C18:0 chain [cytoplasm] + 0.396698 C26:0 chain [cytoplasm] + 1.32658 inositol phosphomannosylinositol phosphoceramide backbone [Golgi] | several | - | - | -
r_1925: M(IP)2C transport | inositol phosphomannosylinositol phosphoceramide A (C26) [Golgi] <-> inositol phosphomannosylinositol phosphoceramide A (C26) [endoplasmic reticulum] | several | - | - | -
r_3364: inositolphosphotransferase (PI (1-16:0, 2-16:1) MIPC-B' (C24)) | mannosylinositol phosphorylceramide B' (C24) [Golgi] + 1-phosphatidyl-1D-myo-inositol (1-16:0, 2-16:1) [Golgi membrane] -> inositol phosphomannosylinositol phosphoceramide B' (C24) [Golgi] + diglyceride (1-16:0, 2-16:1) [Golgi membrane] | several | - | IPT1 [YDR072C] | -
r_1481: inositol phosphomannosylinositol phosphoceramide B' (C24) [Golgi] SLIME rxn | inositol phosphomannosylinositol phosphoceramide B' (C24) [Golgi] -> 0.284483 C18:0 chain [cytoplasm] + 0.368644 C24:0 chain [cytoplasm] + 1.31453 inositol phosphomannosylinositol phosphoceramide backbone [Golgi] | several | - | - | -
r_1922: M(IP)2C transport | inositol phosphomannosylinositol phosphoceramide B' (C24) [Golgi] <-> inositol phosphomannosylinositol phosphoceramide B' (C24) [endoplasmic reticulum] | several | - | - | -
r_3372: inositolphosphotransferase (PI (1-16:0, 2-16:1) MIPC-B' (C26)) | mannosylinositol phosphorylceramide B' (C26) [Golgi] + 1-phosphatidyl-1D-myo-inositol (1-16:0, 2-16:1) [Golgi membrane] -> inositol phosphomannosylinositol phosphoceramide B' (C26) [Golgi] + diglyceride (1-16:0, 2-16:1) [Golgi membrane] | several | - | IPT1 [YDR072C] | -
r_1482: inositol phosphomannosylinositol phosphoceramide B' (C26) [Golgi] SLIME rxn | inositol phosphomannosylinositol phosphoceramide B' (C26) [Golgi] -> 0.284483 C18:0 chain [cytoplasm] + 0.396698 C26:0 chain [cytoplasm] + 1.34258 inositol phosphomannosylinositol phosphoceramide backbone [Golgi] | several | - | - | -
r_1927: M(IP)2C transport | inositol phosphomannosylinositol phosphoceramide B' (C26) [Golgi] <-> inositol phosphomannosylinositol phosphoceramide B' (C26) [endoplasmic reticulum] | several | - | - | -
r_3380: inositolphosphotransferase (PI (1-16:0, 2-16:1) MIPC-B (C24)) | mannosylinositol phosphorylceramide B (C24) [Golgi] + 1-phosphatidyl-1D-myo-inositol (1-16:0, 2-16:1) [Golgi membrane] -> inositol phosphomannosylinositol phosphoceramide B (C24) [Golgi] + diglyceride (1-16:0, 2-16:1) [Golgi membrane] | several | - | IPT1 [YDR072C] | -
r_1483: inositol phosphomannosylinositol phosphoceramide B (C24) [Golgi] SLIME rxn | inositol phosphomannosylinositol phosphoceramide B (C24) [Golgi] -> 0.284483 C18:0 chain [cytoplasm] + 0.368644 C24:0 chain [cytoplasm] + 1.31453 inositol phosphomannosylinositol phosphoceramide backbone [Golgi] | several | - | - | -
r_1921: M(IP)2C transport | inositol phosphomannosylinositol phosphoceramide B (C24) [Golgi] <-> inositol phosphomannosylinositol phosphoceramide B (C24) [endoplasmic reticulum] | several | - | - | -
r_3388: inositolphosphotransferase (PI (1-16:0, 2-16:1) MIPC-B (C26)) | mannosylinositol phosphorylceramide B (C26) [Golgi] + 1-phosphatidyl-1D-myo-inositol (1-16:0, 2-16:1) [Golgi membrane] -> inositol phosphomannosylinositol phosphoceramide B (C26) [Golgi] + diglyceride (1-16:0, 2-16:1) [Golgi membrane] | several | - | IPT1 [YDR072C] | -